modelKMX_galactosidase (edkerk/pcSecYeastSpecies): Reactions with no subsystem (part 72 of 113)
Organism: an organism or community that the file does not name
17129 reactions and 738 genes.

- 1021 ATP + 2042 H2O + 1021 GTP + 42 Val-tRNA(Val) + 28 Ile-tRNA(Ile) + 37 Leu-tRNA(Leu) + 15 Met-tRNA(Met) + 14 Cys-tRNA(Cys) + 10 His-tRNA(His) + 25 Tyr-tRNA(Tyr) + 43 Ala-tRNA(Ala) + 31 Asn-tRNA(Asn) + 14 Gln-tRNA(Gln) + 41 Gly-tRNA(Gly) + 23 Lys-tRNA(Lys) + 20 Phe-tRNA(Phe) + 18 Pro-tRNA(Pro) + 30 Ser-tRNA(Ser) + 21 Thr-tRNA(Thr) + 32 Asp-tRNA(Asp) + 33 s_0428 + 33 s_0748 -> 2042 H+ + 1021 ADP + 2042 phosphate + 1021 GDP + 42 tRNA(Val), cytoplasmic + 28 tRNA(Ile), cytoplasmic + 37 tRNA(Leu), cytoplasmic + 15 tRNA(Met), cytoplasmic + 14 tRNA(Cys), cytoplasmic + 10 tRNA(His), cytoplasmic + 25 tRNA(Tyr), cytoplasmic + 43 tRNA(Ala), cytoplasmic + 31 tRNA(Asn), cytoplasmic + 14 tRNA(Gln), cytoplasmic + 41 tRNA(Gly), cytoplasmic + 23 tRNA(Lys), cytoplasmic + 20 tRNA(Phe), cytoplasmic + 18 tRNA(Pro), cytoplasmic + 30 tRNA(Ser), cytoplasmic + 21 tRNA(Thr), cytoplasmic + 32 tRNA(Asp), cytoplasmic + KLMA 10505 peptide + 33 s_1583 + 33 s_1591 in the cytoplasm. r_KLMA_10505_peptide_translation, no gene assigned.
- 1419 ATP + 2838 H2O + 1419 GTP + 47 Val-tRNA(Val) + 52 Ile-tRNA(Ile) + 80 Leu-tRNA(Leu) + 7 Trp-tRNA(Trp) + 21 Met-tRNA(Met) + 3 Cys-tRNA(Cys) + 12 His-tRNA(His) + 15 Tyr-tRNA(Tyr) + 50 Ala-tRNA(Ala) + 34 Asn-tRNA(Asn) + 30 Gln-tRNA(Gln) + 43 Gly-tRNA(Gly) + 49 Lys-tRNA(Lys) + 38 Phe-tRNA(Phe) + 29 Pro-tRNA(Pro) + 54 Ser-tRNA(Ser) + 43 Thr-tRNA(Thr) + 28 Asp-tRNA(Asp) + 37 s_0428 + 37 s_0748 -> 2838 H+ + 1419 ADP + 2838 phosphate + 1419 GDP + 47 tRNA(Val), cytoplasmic + 52 tRNA(Ile), cytoplasmic + 80 tRNA(Leu), cytoplasmic + 7 tRNA(Trp), cytoplasmic + 21 tRNA(Met), cytoplasmic + 3 tRNA(Cys), cytoplasmic + 12 tRNA(His), cytoplasmic + 15 tRNA(Tyr), cytoplasmic + 50 tRNA(Ala), cytoplasmic + 34 tRNA(Asn), cytoplasmic + 30 tRNA(Gln), cytoplasmic + 43 tRNA(Gly), cytoplasmic + 49 tRNA(Lys), cytoplasmic + 38 tRNA(Phe), cytoplasmic + 29 tRNA(Pro), cytoplasmic + 54 tRNA(Ser), cytoplasmic + 43 tRNA(Thr), cytoplasmic + 28 tRNA(Asp), cytoplasmic + KLMA 10506 peptide + 37 s_1583 + 37 s_1591 in the cytoplasm. r_KLMA_10506_peptide_translation, no gene assigned.
- 1189 ATP + 2378 H2O + 1189 GTP + 42 Val-tRNA(Val) + 44 Ile-tRNA(Ile) + 69 Leu-tRNA(Leu) + 10 Trp-tRNA(Trp) + 16 Met-tRNA(Met) + 11 Cys-tRNA(Cys) + 12 His-tRNA(His) + 25 Tyr-tRNA(Tyr) + 29 Ala-tRNA(Ala) + 34 Asn-tRNA(Asn) + 18 Gln-tRNA(Gln) + 28 Gly-tRNA(Gly) + 28 Lys-tRNA(Lys) + 29 Phe-tRNA(Phe) + 22 Pro-tRNA(Pro) + 41 Ser-tRNA(Ser) + 35 Thr-tRNA(Thr) + 30 Asp-tRNA(Asp) + 37 s_0428 + 34 s_0748 -> 2378 H+ + 1189 ADP + 2378 phosphate + 1189 GDP + 42 tRNA(Val), cytoplasmic + 44 tRNA(Ile), cytoplasmic + 69 tRNA(Leu), cytoplasmic + 10 tRNA(Trp), cytoplasmic + 16 tRNA(Met), cytoplasmic + 11 tRNA(Cys), cytoplasmic + 12 tRNA(His), cytoplasmic + 25 tRNA(Tyr), cytoplasmic + 29 tRNA(Ala), cytoplasmic + 34 tRNA(Asn), cytoplasmic + 18 tRNA(Gln), cytoplasmic + 28 tRNA(Gly), cytoplasmic + 28 tRNA(Lys), cytoplasmic + 29 tRNA(Phe), cytoplasmic + 22 tRNA(Pro), cytoplasmic + 41 tRNA(Ser), cytoplasmic + 35 tRNA(Thr), cytoplasmic + 30 tRNA(Asp), cytoplasmic + KLMA 10508 peptide + 37 s_1583 + 34 s_1591 in the cytoplasm. r_KLMA_10508_peptide_translation, no gene assigned.
- 981 ATP + 1962 H2O + 981 GTP + 26 Val-tRNA(Val) + 16 Ile-tRNA(Ile) + 54 Leu-tRNA(Leu) + 8 Trp-tRNA(Trp) + 16 Met-tRNA(Met) + 19 Cys-tRNA(Cys) + 15 His-tRNA(His) + 15 Tyr-tRNA(Tyr) + 24 Ala-tRNA(Ala) + 27 Asn-tRNA(Asn) + 27 Gln-tRNA(Gln) + 16 Gly-tRNA(Gly) + 34 Lys-tRNA(Lys) + 15 Phe-tRNA(Phe) + 19 Pro-tRNA(Pro) + 43 Ser-tRNA(Ser) + 29 Thr-tRNA(Thr) + 25 Asp-tRNA(Asp) + 26 s_0428 + 36 s_0748 -> 1962 H+ + 981 ADP + 1962 phosphate + 981 GDP + 26 tRNA(Val), cytoplasmic + 16 tRNA(Ile), cytoplasmic + 54 tRNA(Leu), cytoplasmic + 8 tRNA(Trp), cytoplasmic + 16 tRNA(Met), cytoplasmic + 19 tRNA(Cys), cytoplasmic + 15 tRNA(His), cytoplasmic + 15 tRNA(Tyr), cytoplasmic + 24 tRNA(Ala), cytoplasmic + 27 tRNA(Asn), cytoplasmic + 27 tRNA(Gln), cytoplasmic + 16 tRNA(Gly), cytoplasmic + 34 tRNA(Lys), cytoplasmic + 15 tRNA(Phe), cytoplasmic + 19 tRNA(Pro), cytoplasmic + 43 tRNA(Ser), cytoplasmic + 29 tRNA(Thr), cytoplasmic + 25 tRNA(Asp), cytoplasmic + KLMA 10511 peptide + 26 s_1583 + 36 s_1591 in the cytoplasm. r_KLMA_10511_peptide_translation, no gene assigned.
- 479 ATP + 958 H2O + 479 GTP + 20 Val-tRNA(Val) + 6 Ile-tRNA(Ile) + 25 Leu-tRNA(Leu) + Trp-tRNA(Trp) + 6 Met-tRNA(Met) + 4 Cys-tRNA(Cys) + 10 His-tRNA(His) + 10 Tyr-tRNA(Tyr) + 16 Ala-tRNA(Ala) + 3 Asn-tRNA(Asn) + 20 Gln-tRNA(Gln) + 15 Gly-tRNA(Gly) + 16 Lys-tRNA(Lys) + 4 Phe-tRNA(Phe) + 15 Pro-tRNA(Pro) + 10 Ser-tRNA(Ser) + 12 Thr-tRNA(Thr) + 13 Asp-tRNA(Asp) + 17 s_0428 + 16 s_0748 -> 958 H+ + 479 ADP + 958 phosphate + 479 GDP + 20 tRNA(Val), cytoplasmic + 6 tRNA(Ile), cytoplasmic + 25 tRNA(Leu), cytoplasmic + tRNA(Trp), cytoplasmic + 6 tRNA(Met), cytoplasmic + 4 tRNA(Cys), cytoplasmic + 10 tRNA(His), cytoplasmic + 10 tRNA(Tyr), cytoplasmic + 16 tRNA(Ala), cytoplasmic + 3 tRNA(Asn), cytoplasmic + 20 tRNA(Gln), cytoplasmic + 15 tRNA(Gly), cytoplasmic + 16 tRNA(Lys), cytoplasmic + 4 tRNA(Phe), cytoplasmic + 15 tRNA(Pro), cytoplasmic + 10 tRNA(Ser), cytoplasmic + 12 tRNA(Thr), cytoplasmic + 13 tRNA(Asp), cytoplasmic + KLMA 10513 peptide + 17 s_1583 + 16 s_1591 in the cytoplasm. r_KLMA_10513_peptide_translation, no gene assigned.
- 751 ATP + 1502 H2O + 751 GTP + 27 Val-tRNA(Val) + 20 Ile-tRNA(Ile) + 32 Leu-tRNA(Leu) + 8 Trp-tRNA(Trp) + 9 Met-tRNA(Met) + 4 Cys-tRNA(Cys) + 2 His-tRNA(His) + 16 Tyr-tRNA(Tyr) + 26 Ala-tRNA(Ala) + 16 Asn-tRNA(Asn) + 11 Gln-tRNA(Gln) + 34 Gly-tRNA(Gly) + 27 Lys-tRNA(Lys) + 14 Phe-tRNA(Phe) + 21 Pro-tRNA(Pro) + 20 Ser-tRNA(Ser) + 23 Thr-tRNA(Thr) + 19 Asp-tRNA(Asp) + 17 s_0428 + 29 s_0748 -> 1502 H+ + 751 ADP + 1502 phosphate + 751 GDP + 27 tRNA(Val), cytoplasmic + 20 tRNA(Ile), cytoplasmic + 32 tRNA(Leu), cytoplasmic + 8 tRNA(Trp), cytoplasmic + 9 tRNA(Met), cytoplasmic + 4 tRNA(Cys), cytoplasmic + 2 tRNA(His), cytoplasmic + 16 tRNA(Tyr), cytoplasmic + 26 tRNA(Ala), cytoplasmic + 16 tRNA(Asn), cytoplasmic + 11 tRNA(Gln), cytoplasmic + 34 tRNA(Gly), cytoplasmic + 27 tRNA(Lys), cytoplasmic + 14 tRNA(Phe), cytoplasmic + 21 tRNA(Pro), cytoplasmic + 20 tRNA(Ser), cytoplasmic + 23 tRNA(Thr), cytoplasmic + 19 tRNA(Asp), cytoplasmic + KLMA 10514 peptide + 17 s_1583 + 29 s_1591 in the cytoplasm. r_KLMA_10514_peptide_translation, no gene assigned.
- 791 ATP + 1582 H2O + 791 GTP + 39 Val-tRNA(Val) + 21 Ile-tRNA(Ile) + 23 Leu-tRNA(Leu) + 5 Trp-tRNA(Trp) + 4 Met-tRNA(Met) + 8 Cys-tRNA(Cys) + 7 His-tRNA(His) + 7 Tyr-tRNA(Tyr) + 19 Ala-tRNA(Ala) + 35 Asn-tRNA(Asn) + 11 Gln-tRNA(Gln) + 47 Gly-tRNA(Gly) + 28 Lys-tRNA(Lys) + 11 Phe-tRNA(Phe) + 8 Pro-tRNA(Pro) + 45 Ser-tRNA(Ser) + 31 Thr-tRNA(Thr) + 31 Asp-tRNA(Asp) + 6 s_0428 + 9 s_0748 -> 1582 H+ + 791 ADP + 1582 phosphate + 791 GDP + 39 tRNA(Val), cytoplasmic + 21 tRNA(Ile), cytoplasmic + 23 tRNA(Leu), cytoplasmic + 5 tRNA(Trp), cytoplasmic + 4 tRNA(Met), cytoplasmic + 8 tRNA(Cys), cytoplasmic + 7 tRNA(His), cytoplasmic + 7 tRNA(Tyr), cytoplasmic + 19 tRNA(Ala), cytoplasmic + 35 tRNA(Asn), cytoplasmic + 11 tRNA(Gln), cytoplasmic + 47 tRNA(Gly), cytoplasmic + 28 tRNA(Lys), cytoplasmic + 11 tRNA(Phe), cytoplasmic + 8 tRNA(Pro), cytoplasmic + 45 tRNA(Ser), cytoplasmic + 31 tRNA(Thr), cytoplasmic + 31 tRNA(Asp), cytoplasmic + KLMA 10516 peptide + 6 s_1583 + 9 s_1591 in the cytoplasm. r_KLMA_10516_peptide_translation, no gene assigned.
- 1115 ATP + 2230 H2O + 1115 GTP + 39 Val-tRNA(Val) + 21 Ile-tRNA(Ile) + 38 Leu-tRNA(Leu) + 15 Trp-tRNA(Trp) + 7 Met-tRNA(Met) + Cys-tRNA(Cys) + 13 His-tRNA(His) + 32 Tyr-tRNA(Tyr) + 30 Ala-tRNA(Ala) + 50 Asn-tRNA(Asn) + 17 Gln-tRNA(Gln) + 41 Gly-tRNA(Gly) + 24 Lys-tRNA(Lys) + 36 Phe-tRNA(Phe) + 27 Pro-tRNA(Pro) + 57 Ser-tRNA(Ser) + 39 Thr-tRNA(Thr) + 41 Asp-tRNA(Asp) + 12 s_0428 + 17 s_0748 -> 2230 H+ + 1115 ADP + 2230 phosphate + 1115 GDP + 39 tRNA(Val), cytoplasmic + 21 tRNA(Ile), cytoplasmic + 38 tRNA(Leu), cytoplasmic + 15 tRNA(Trp), cytoplasmic + 7 tRNA(Met), cytoplasmic + tRNA(Cys), cytoplasmic + 13 tRNA(His), cytoplasmic + 32 tRNA(Tyr), cytoplasmic + 30 tRNA(Ala), cytoplasmic + 50 tRNA(Asn), cytoplasmic + 17 tRNA(Gln), cytoplasmic + 41 tRNA(Gly), cytoplasmic + 24 tRNA(Lys), cytoplasmic + 36 tRNA(Phe), cytoplasmic + 27 tRNA(Pro), cytoplasmic + 57 tRNA(Ser), cytoplasmic + 39 tRNA(Thr), cytoplasmic + 41 tRNA(Asp), cytoplasmic + KLMA 10518 peptide + 12 s_1583 + 17 s_1591 in the cytoplasm. r_KLMA_10518_peptide_translation, no gene assigned.
- 1213 ATP + 2426 H2O + 1213 GTP + 57 Val-tRNA(Val) + 52 Ile-tRNA(Ile) + 60 Leu-tRNA(Leu) + 19 Trp-tRNA(Trp) + 15 Met-tRNA(Met) + 7 Cys-tRNA(Cys) + 13 His-tRNA(His) + 28 Tyr-tRNA(Tyr) + 50 Ala-tRNA(Ala) + 13 Asn-tRNA(Asn) + 18 Gln-tRNA(Gln) + 35 Gly-tRNA(Gly) + 26 Lys-tRNA(Lys) + 38 Phe-tRNA(Phe) + 20 Pro-tRNA(Pro) + 54 Ser-tRNA(Ser) + 40 Thr-tRNA(Thr) + 21 Asp-tRNA(Asp) + 23 s_0428 + 17 s_0748 -> 2426 H+ + 1213 ADP + 2426 phosphate + 1213 GDP + 57 tRNA(Val), cytoplasmic + 52 tRNA(Ile), cytoplasmic + 60 tRNA(Leu), cytoplasmic + 19 tRNA(Trp), cytoplasmic + 15 tRNA(Met), cytoplasmic + 7 tRNA(Cys), cytoplasmic + 13 tRNA(His), cytoplasmic + 28 tRNA(Tyr), cytoplasmic + 50 tRNA(Ala), cytoplasmic + 13 tRNA(Asn), cytoplasmic + 18 tRNA(Gln), cytoplasmic + 35 tRNA(Gly), cytoplasmic + 26 tRNA(Lys), cytoplasmic + 38 tRNA(Phe), cytoplasmic + 20 tRNA(Pro), cytoplasmic + 54 tRNA(Ser), cytoplasmic + 40 tRNA(Thr), cytoplasmic + 21 tRNA(Asp), cytoplasmic + KLMA 10519 peptide + 23 s_1583 + 17 s_1591 in the cytoplasm. r_KLMA_10519_peptide_translation, no gene assigned.
- 921 ATP + 1842 H2O + 921 GTP + 37 Val-tRNA(Val) + 20 Ile-tRNA(Ile) + 39 Leu-tRNA(Leu) + 6 Trp-tRNA(Trp) + 8 Met-tRNA(Met) + 9 Cys-tRNA(Cys) + 8 His-tRNA(His) + 21 Tyr-tRNA(Tyr) + 27 Ala-tRNA(Ala) + 23 Asn-tRNA(Asn) + 23 Gln-tRNA(Gln) + 27 Gly-tRNA(Gly) + 43 Lys-tRNA(Lys) + 18 Phe-tRNA(Phe) + 17 Pro-tRNA(Pro) + 26 Ser-tRNA(Ser) + 14 Thr-tRNA(Thr) + 23 Asp-tRNA(Asp) + 21 s_0428 + 50 s_0748 -> 1842 H+ + 921 ADP + 1842 phosphate + 921 GDP + 37 tRNA(Val), cytoplasmic + 20 tRNA(Ile), cytoplasmic + 39 tRNA(Leu), cytoplasmic + 6 tRNA(Trp), cytoplasmic + 8 tRNA(Met), cytoplasmic + 9 tRNA(Cys), cytoplasmic + 8 tRNA(His), cytoplasmic + 21 tRNA(Tyr), cytoplasmic + 27 tRNA(Ala), cytoplasmic + 23 tRNA(Asn), cytoplasmic + 23 tRNA(Gln), cytoplasmic + 27 tRNA(Gly), cytoplasmic + 43 tRNA(Lys), cytoplasmic + 18 tRNA(Phe), cytoplasmic + 17 tRNA(Pro), cytoplasmic + 26 tRNA(Ser), cytoplasmic + 14 tRNA(Thr), cytoplasmic + 23 tRNA(Asp), cytoplasmic + KLMA 10524 peptide + 21 s_1583 + 50 s_1591 in the cytoplasm. r_KLMA_10524_peptide_translation, no gene assigned.
- 731 ATP + 1462 H2O + 731 GTP + 19 Val-tRNA(Val) + 18 Ile-tRNA(Ile) + 44 Leu-tRNA(Leu) + 8 Met-tRNA(Met) + 2 Cys-tRNA(Cys) + 6 His-tRNA(His) + 8 Tyr-tRNA(Tyr) + 15 Ala-tRNA(Ala) + 24 Asn-tRNA(Asn) + 37 Gln-tRNA(Gln) + 13 Gly-tRNA(Gly) + 29 Lys-tRNA(Lys) + 19 Phe-tRNA(Phe) + 13 Pro-tRNA(Pro) + 21 Ser-tRNA(Ser) + 18 Thr-tRNA(Thr) + 29 Asp-tRNA(Asp) + 19 s_0428 + 23 s_0748 -> 1462 H+ + 731 ADP + 1462 phosphate + 731 GDP + 19 tRNA(Val), cytoplasmic + 18 tRNA(Ile), cytoplasmic + 44 tRNA(Leu), cytoplasmic + 8 tRNA(Met), cytoplasmic + 2 tRNA(Cys), cytoplasmic + 6 tRNA(His), cytoplasmic + 8 tRNA(Tyr), cytoplasmic + 15 tRNA(Ala), cytoplasmic + 24 tRNA(Asn), cytoplasmic + 37 tRNA(Gln), cytoplasmic + 13 tRNA(Gly), cytoplasmic + 29 tRNA(Lys), cytoplasmic + 19 tRNA(Phe), cytoplasmic + 13 tRNA(Pro), cytoplasmic + 21 tRNA(Ser), cytoplasmic + 18 tRNA(Thr), cytoplasmic + 29 tRNA(Asp), cytoplasmic + KLMA 10527 peptide + 19 s_1583 + 23 s_1591 in the cytoplasm. r_KLMA_10527_peptide_translation, no gene assigned.
- 1185 ATP + 2370 H2O + 1185 GTP + 55 Val-tRNA(Val) + 57 Ile-tRNA(Ile) + 62 Leu-tRNA(Leu) + 14 Trp-tRNA(Trp) + 17 Met-tRNA(Met) + 12 Cys-tRNA(Cys) + 11 His-tRNA(His) + 17 Tyr-tRNA(Tyr) + 36 Ala-tRNA(Ala) + 17 Asn-tRNA(Asn) + 10 Gln-tRNA(Gln) + 52 Gly-tRNA(Gly) + 27 Lys-tRNA(Lys) + 38 Phe-tRNA(Phe) + 20 Pro-tRNA(Pro) + 53 Ser-tRNA(Ser) + 24 Thr-tRNA(Thr) + 23 Asp-tRNA(Asp) + 25 s_0428 + 22 s_0748 -> 2370 H+ + 1185 ADP + 2370 phosphate + 1185 GDP + 55 tRNA(Val), cytoplasmic + 57 tRNA(Ile), cytoplasmic + 62 tRNA(Leu), cytoplasmic + 14 tRNA(Trp), cytoplasmic + 17 tRNA(Met), cytoplasmic + 12 tRNA(Cys), cytoplasmic + 11 tRNA(His), cytoplasmic + 17 tRNA(Tyr), cytoplasmic + 36 tRNA(Ala), cytoplasmic + 17 tRNA(Asn), cytoplasmic + 10 tRNA(Gln), cytoplasmic + 52 tRNA(Gly), cytoplasmic + 27 tRNA(Lys), cytoplasmic + 38 tRNA(Phe), cytoplasmic + 20 tRNA(Pro), cytoplasmic + 53 tRNA(Ser), cytoplasmic + 24 tRNA(Thr), cytoplasmic + 23 tRNA(Asp), cytoplasmic + KLMA 10532 peptide + 25 s_1583 + 22 s_1591 in the cytoplasm. r_KLMA_10532_peptide_translation, no gene assigned.
- 1175 ATP + 2350 H2O + 1175 GTP + 31 Val-tRNA(Val) + 29 Ile-tRNA(Ile) + 45 Leu-tRNA(Leu) + 9 Trp-tRNA(Trp) + 8 Met-tRNA(Met) + 4 Cys-tRNA(Cys) + 23 His-tRNA(His) + 22 Tyr-tRNA(Tyr) + 26 Ala-tRNA(Ala) + 35 Asn-tRNA(Asn) + 30 Gln-tRNA(Gln) + 28 Gly-tRNA(Gly) + 34 Lys-tRNA(Lys) + 33 Phe-tRNA(Phe) + 31 Pro-tRNA(Pro) + 49 Ser-tRNA(Ser) + 30 Thr-tRNA(Thr) + 48 Asp-tRNA(Asp) + 33 s_0428 + 39 s_0748 -> 2350 H+ + 1175 ADP + 2350 phosphate + 1175 GDP + 31 tRNA(Val), cytoplasmic + 29 tRNA(Ile), cytoplasmic + 45 tRNA(Leu), cytoplasmic + 9 tRNA(Trp), cytoplasmic + 8 tRNA(Met), cytoplasmic + 4 tRNA(Cys), cytoplasmic + 23 tRNA(His), cytoplasmic + 22 tRNA(Tyr), cytoplasmic + 26 tRNA(Ala), cytoplasmic + 35 tRNA(Asn), cytoplasmic + 30 tRNA(Gln), cytoplasmic + 28 tRNA(Gly), cytoplasmic + 34 tRNA(Lys), cytoplasmic + 33 tRNA(Phe), cytoplasmic + 31 tRNA(Pro), cytoplasmic + 49 tRNA(Ser), cytoplasmic + 30 tRNA(Thr), cytoplasmic + 48 tRNA(Asp), cytoplasmic + KLMA 10537 peptide + 33 s_1583 + 39 s_1591 in the cytoplasm. r_KLMA_10537_peptide_translation, no gene assigned.
- 835 ATP + 1670 H2O + 835 GTP + 42 Val-tRNA(Val) + 22 Ile-tRNA(Ile) + 41 Leu-tRNA(Leu) + 2 Trp-tRNA(Trp) + 3 Met-tRNA(Met) + Cys-tRNA(Cys) + 8 His-tRNA(His) + 6 Tyr-tRNA(Tyr) + 43 Ala-tRNA(Ala) + 19 Asn-tRNA(Asn) + 9 Gln-tRNA(Gln) + 37 Gly-tRNA(Gly) + 40 Lys-tRNA(Lys) + 20 Phe-tRNA(Phe) + 17 Pro-tRNA(Pro) + 23 Ser-tRNA(Ser) + 21 Thr-tRNA(Thr) + 30 Asp-tRNA(Asp) + 10 s_0428 + 23 s_0748 -> 1670 H+ + 835 ADP + 1670 phosphate + 835 GDP + 42 tRNA(Val), cytoplasmic + 22 tRNA(Ile), cytoplasmic + 41 tRNA(Leu), cytoplasmic + 2 tRNA(Trp), cytoplasmic + 3 tRNA(Met), cytoplasmic + tRNA(Cys), cytoplasmic + 8 tRNA(His), cytoplasmic + 6 tRNA(Tyr), cytoplasmic + 43 tRNA(Ala), cytoplasmic + 19 tRNA(Asn), cytoplasmic + 9 tRNA(Gln), cytoplasmic + 37 tRNA(Gly), cytoplasmic + 40 tRNA(Lys), cytoplasmic + 20 tRNA(Phe), cytoplasmic + 17 tRNA(Pro), cytoplasmic + 23 tRNA(Ser), cytoplasmic + 21 tRNA(Thr), cytoplasmic + 30 tRNA(Asp), cytoplasmic + KLMA 10540 peptide + 10 s_1583 + 23 s_1591 in the cytoplasm. r_KLMA_10540_peptide_translation, no gene assigned.
- 1115 ATP + 2230 H2O + 1115 GTP + 47 Val-tRNA(Val) + 46 Ile-tRNA(Ile) + 50 Leu-tRNA(Leu) + 12 Trp-tRNA(Trp) + 19 Met-tRNA(Met) + 10 Cys-tRNA(Cys) + 8 His-tRNA(His) + 18 Tyr-tRNA(Tyr) + 39 Ala-tRNA(Ala) + 22 Asn-tRNA(Asn) + 17 Gln-tRNA(Gln) + 47 Gly-tRNA(Gly) + 31 Lys-tRNA(Lys) + 38 Phe-tRNA(Phe) + 23 Pro-tRNA(Pro) + 47 Ser-tRNA(Ser) + 27 Thr-tRNA(Thr) + 18 Asp-tRNA(Asp) + 14 s_0428 + 24 s_0748 -> 2230 H+ + 1115 ADP + 2230 phosphate + 1115 GDP + 47 tRNA(Val), cytoplasmic + 46 tRNA(Ile), cytoplasmic + 50 tRNA(Leu), cytoplasmic + 12 tRNA(Trp), cytoplasmic + 19 tRNA(Met), cytoplasmic + 10 tRNA(Cys), cytoplasmic + 8 tRNA(His), cytoplasmic + 18 tRNA(Tyr), cytoplasmic + 39 tRNA(Ala), cytoplasmic + 22 tRNA(Asn), cytoplasmic + 17 tRNA(Gln), cytoplasmic + 47 tRNA(Gly), cytoplasmic + 31 tRNA(Lys), cytoplasmic + 38 tRNA(Phe), cytoplasmic + 23 tRNA(Pro), cytoplasmic + 47 tRNA(Ser), cytoplasmic + 27 tRNA(Thr), cytoplasmic + 18 tRNA(Asp), cytoplasmic + KLMA 10545 peptide + 14 s_1583 + 24 s_1591 in the cytoplasm. r_KLMA_10545_peptide_translation, no gene assigned.
- 1145 ATP + 2290 H2O + 1145 GTP + 37 Val-tRNA(Val) + 51 Ile-tRNA(Ile) + 44 Leu-tRNA(Leu) + 12 Trp-tRNA(Trp) + 22 Met-tRNA(Met) + 9 Cys-tRNA(Cys) + 9 His-tRNA(His) + 20 Tyr-tRNA(Tyr) + 42 Ala-tRNA(Ala) + 28 Asn-tRNA(Asn) + 19 Gln-tRNA(Gln) + 51 Gly-tRNA(Gly) + 29 Lys-tRNA(Lys) + 36 Phe-tRNA(Phe) + 25 Pro-tRNA(Pro) + 48 Ser-tRNA(Ser) + 31 Thr-tRNA(Thr) + 20 Asp-tRNA(Asp) + 20 s_0428 + 19 s_0748 -> 2290 H+ + 1145 ADP + 2290 phosphate + 1145 GDP + 37 tRNA(Val), cytoplasmic + 51 tRNA(Ile), cytoplasmic + 44 tRNA(Leu), cytoplasmic + 12 tRNA(Trp), cytoplasmic + 22 tRNA(Met), cytoplasmic + 9 tRNA(Cys), cytoplasmic + 9 tRNA(His), cytoplasmic + 20 tRNA(Tyr), cytoplasmic + 42 tRNA(Ala), cytoplasmic + 28 tRNA(Asn), cytoplasmic + 19 tRNA(Gln), cytoplasmic + 51 tRNA(Gly), cytoplasmic + 29 tRNA(Lys), cytoplasmic + 36 tRNA(Phe), cytoplasmic + 25 tRNA(Pro), cytoplasmic + 48 tRNA(Ser), cytoplasmic + 31 tRNA(Thr), cytoplasmic + 20 tRNA(Asp), cytoplasmic + KLMA 10546 peptide + 20 s_1583 + 19 s_1591 in the cytoplasm. r_KLMA_10546_peptide_translation, no gene assigned.
- 1127 ATP + 2254 H2O + 1127 GTP + 36 Val-tRNA(Val) + 50 Ile-tRNA(Ile) + 45 Leu-tRNA(Leu) + 12 Trp-tRNA(Trp) + 24 Met-tRNA(Met) + 11 Cys-tRNA(Cys) + 5 His-tRNA(His) + 19 Tyr-tRNA(Tyr) + 41 Ala-tRNA(Ala) + 29 Asn-tRNA(Asn) + 20 Gln-tRNA(Gln) + 51 Gly-tRNA(Gly) + 26 Lys-tRNA(Lys) + 36 Phe-tRNA(Phe) + 22 Pro-tRNA(Pro) + 49 Ser-tRNA(Ser) + 27 Thr-tRNA(Thr) + 22 Asp-tRNA(Asp) + 18 s_0428 + 20 s_0748 -> 2254 H+ + 1127 ADP + 2254 phosphate + 1127 GDP + 36 tRNA(Val), cytoplasmic + 50 tRNA(Ile), cytoplasmic + 45 tRNA(Leu), cytoplasmic + 12 tRNA(Trp), cytoplasmic + 24 tRNA(Met), cytoplasmic + 11 tRNA(Cys), cytoplasmic + 5 tRNA(His), cytoplasmic + 19 tRNA(Tyr), cytoplasmic + 41 tRNA(Ala), cytoplasmic + 29 tRNA(Asn), cytoplasmic + 20 tRNA(Gln), cytoplasmic + 51 tRNA(Gly), cytoplasmic + 26 tRNA(Lys), cytoplasmic + 36 tRNA(Phe), cytoplasmic + 22 tRNA(Pro), cytoplasmic + 49 tRNA(Ser), cytoplasmic + 27 tRNA(Thr), cytoplasmic + 22 tRNA(Asp), cytoplasmic + KLMA 10547 peptide + 18 s_1583 + 20 s_1591 in the cytoplasm. r_KLMA_10547_peptide_translation, no gene assigned.
- 1281 ATP + 2562 H2O + 1281 GTP + 39 Val-tRNA(Val) + 42 Ile-tRNA(Ile) + 56 Leu-tRNA(Leu) + 14 Trp-tRNA(Trp) + 14 Met-tRNA(Met) + 3 Cys-tRNA(Cys) + 19 His-tRNA(His) + 22 Tyr-tRNA(Tyr) + 26 Ala-tRNA(Ala) + 33 Asn-tRNA(Asn) + 19 Gln-tRNA(Gln) + 30 Gly-tRNA(Gly) + 37 Lys-tRNA(Lys) + 32 Phe-tRNA(Phe) + 43 Pro-tRNA(Pro) + 57 Ser-tRNA(Ser) + 46 Thr-tRNA(Thr) + 57 Asp-tRNA(Asp) + 22 s_0428 + 29 s_0748 -> 2562 H+ + 1281 ADP + 2562 phosphate + 1281 GDP + 39 tRNA(Val), cytoplasmic + 42 tRNA(Ile), cytoplasmic + 56 tRNA(Leu), cytoplasmic + 14 tRNA(Trp), cytoplasmic + 14 tRNA(Met), cytoplasmic + 3 tRNA(Cys), cytoplasmic + 19 tRNA(His), cytoplasmic + 22 tRNA(Tyr), cytoplasmic + 26 tRNA(Ala), cytoplasmic + 33 tRNA(Asn), cytoplasmic + 19 tRNA(Gln), cytoplasmic + 30 tRNA(Gly), cytoplasmic + 37 tRNA(Lys), cytoplasmic + 32 tRNA(Phe), cytoplasmic + 43 tRNA(Pro), cytoplasmic + 57 tRNA(Ser), cytoplasmic + 46 tRNA(Thr), cytoplasmic + 57 tRNA(Asp), cytoplasmic + KLMA 10559 peptide + 22 s_1583 + 29 s_1591 in the cytoplasm. r_KLMA_10559_peptide_translation, no gene assigned.
- 889 ATP + 1778 H2O + 889 GTP + 31 Val-tRNA(Val) + 20 Ile-tRNA(Ile) + 51 Leu-tRNA(Leu) + 8 Trp-tRNA(Trp) + 11 Met-tRNA(Met) + 10 Cys-tRNA(Cys) + 9 His-tRNA(His) + 12 Tyr-tRNA(Tyr) + 8 Ala-tRNA(Ala) + 22 Asn-tRNA(Asn) + 21 Gln-tRNA(Gln) + 27 Gly-tRNA(Gly) + 32 Lys-tRNA(Lys) + 20 Phe-tRNA(Phe) + 22 Pro-tRNA(Pro) + 24 Ser-tRNA(Ser) + 33 Thr-tRNA(Thr) + 26 Asp-tRNA(Asp) + 24 s_0428 + 33 s_0748 -> 1778 H+ + 889 ADP + 1778 phosphate + 889 GDP + 31 tRNA(Val), cytoplasmic + 20 tRNA(Ile), cytoplasmic + 51 tRNA(Leu), cytoplasmic + 8 tRNA(Trp), cytoplasmic + 11 tRNA(Met), cytoplasmic + 10 tRNA(Cys), cytoplasmic + 9 tRNA(His), cytoplasmic + 12 tRNA(Tyr), cytoplasmic + 8 tRNA(Ala), cytoplasmic + 22 tRNA(Asn), cytoplasmic + 21 tRNA(Gln), cytoplasmic + 27 tRNA(Gly), cytoplasmic + 32 tRNA(Lys), cytoplasmic + 20 tRNA(Phe), cytoplasmic + 22 tRNA(Pro), cytoplasmic + 24 tRNA(Ser), cytoplasmic + 33 tRNA(Thr), cytoplasmic + 26 tRNA(Asp), cytoplasmic + KLMA 10564 peptide + 24 s_1583 + 33 s_1591 in the cytoplasm. r_KLMA_10564_peptide_translation, no gene assigned.
- 617 ATP + 1234 H2O + 617 GTP + 17 Val-tRNA(Val) + 21 Ile-tRNA(Ile) + 27 Leu-tRNA(Leu) + 3 Trp-tRNA(Trp) + 9 Met-tRNA(Met) + 4 Cys-tRNA(Cys) + 9 His-tRNA(His) + 11 Tyr-tRNA(Tyr) + 15 Ala-tRNA(Ala) + 23 Asn-tRNA(Asn) + 12 Gln-tRNA(Gln) + 22 Gly-tRNA(Gly) + 23 Lys-tRNA(Lys) + 17 Phe-tRNA(Phe) + 9 Pro-tRNA(Pro) + 21 Ser-tRNA(Ser) + 20 Thr-tRNA(Thr) + 15 Asp-tRNA(Asp) + 10 s_0428 + 20 s_0748 -> 1234 H+ + 617 ADP + 1234 phosphate + 617 GDP + 17 tRNA(Val), cytoplasmic + 21 tRNA(Ile), cytoplasmic + 27 tRNA(Leu), cytoplasmic + 3 tRNA(Trp), cytoplasmic + 9 tRNA(Met), cytoplasmic + 4 tRNA(Cys), cytoplasmic + 9 tRNA(His), cytoplasmic + 11 tRNA(Tyr), cytoplasmic + 15 tRNA(Ala), cytoplasmic + 23 tRNA(Asn), cytoplasmic + 12 tRNA(Gln), cytoplasmic + 22 tRNA(Gly), cytoplasmic + 23 tRNA(Lys), cytoplasmic + 17 tRNA(Phe), cytoplasmic + 9 tRNA(Pro), cytoplasmic + 21 tRNA(Ser), cytoplasmic + 20 tRNA(Thr), cytoplasmic + 15 tRNA(Asp), cytoplasmic + KLMA 10581 peptide + 10 s_1583 + 20 s_1591 in the cytoplasm. r_KLMA_10581_peptide_translation, no gene assigned.
- 453 ATP + 906 H2O + 453 GTP + 16 Val-tRNA(Val) + 20 Ile-tRNA(Ile) + 21 Leu-tRNA(Leu) + 4 Met-tRNA(Met) + Cys-tRNA(Cys) + His-tRNA(His) + 8 Tyr-tRNA(Tyr) + 20 Ala-tRNA(Ala) + 11 Asn-tRNA(Asn) + 6 Gln-tRNA(Gln) + 18 Gly-tRNA(Gly) + 16 Lys-tRNA(Lys) + 12 Phe-tRNA(Phe) + 6 Pro-tRNA(Pro) + 14 Ser-tRNA(Ser) + 10 Thr-tRNA(Thr) + 11 Asp-tRNA(Asp) + 12 s_0428 + 19 s_0748 -> 906 H+ + 453 ADP + 906 phosphate + 453 GDP + 16 tRNA(Val), cytoplasmic + 20 tRNA(Ile), cytoplasmic + 21 tRNA(Leu), cytoplasmic + 4 tRNA(Met), cytoplasmic + tRNA(Cys), cytoplasmic + tRNA(His), cytoplasmic + 8 tRNA(Tyr), cytoplasmic + 20 tRNA(Ala), cytoplasmic + 11 tRNA(Asn), cytoplasmic + 6 tRNA(Gln), cytoplasmic + 18 tRNA(Gly), cytoplasmic + 16 tRNA(Lys), cytoplasmic + 12 tRNA(Phe), cytoplasmic + 6 tRNA(Pro), cytoplasmic + 14 tRNA(Ser), cytoplasmic + 10 tRNA(Thr), cytoplasmic + 11 tRNA(Asp), cytoplasmic + KLMA 10587 peptide + 12 s_1583 + 19 s_1591 in the cytoplasm. r_KLMA_10587_peptide_translation, no gene assigned.
- 811 ATP + 1622 H2O + 811 GTP + 29 Val-tRNA(Val) + 19 Ile-tRNA(Ile) + 32 Leu-tRNA(Leu) + 3 Trp-tRNA(Trp) + 5 Met-tRNA(Met) + Cys-tRNA(Cys) + 8 His-tRNA(His) + 19 Tyr-tRNA(Tyr) + 41 Ala-tRNA(Ala) + 17 Asn-tRNA(Asn) + 13 Gln-tRNA(Gln) + 36 Gly-tRNA(Gly) + 23 Lys-tRNA(Lys) + 19 Phe-tRNA(Phe) + 21 Pro-tRNA(Pro) + 26 Ser-tRNA(Ser) + 18 Thr-tRNA(Thr) + 21 Asp-tRNA(Asp) + 22 s_0428 + 32 s_0748 -> 1622 H+ + 811 ADP + 1622 phosphate + 811 GDP + 29 tRNA(Val), cytoplasmic + 19 tRNA(Ile), cytoplasmic + 32 tRNA(Leu), cytoplasmic + 3 tRNA(Trp), cytoplasmic + 5 tRNA(Met), cytoplasmic + tRNA(Cys), cytoplasmic + 8 tRNA(His), cytoplasmic + 19 tRNA(Tyr), cytoplasmic + 41 tRNA(Ala), cytoplasmic + 17 tRNA(Asn), cytoplasmic + 13 tRNA(Gln), cytoplasmic + 36 tRNA(Gly), cytoplasmic + 23 tRNA(Lys), cytoplasmic + 19 tRNA(Phe), cytoplasmic + 21 tRNA(Pro), cytoplasmic + 26 tRNA(Ser), cytoplasmic + 18 tRNA(Thr), cytoplasmic + 21 tRNA(Asp), cytoplasmic + KLMA 10592 peptide + 22 s_1583 + 32 s_1591 in the cytoplasm. r_KLMA_10592_peptide_translation, no gene assigned.
- 467 ATP + 934 H2O + 467 GTP + 11 Val-tRNA(Val) + 28 Ile-tRNA(Ile) + 33 Leu-tRNA(Leu) + 9 Trp-tRNA(Trp) + 8 Met-tRNA(Met) + 2 Cys-tRNA(Cys) + 4 His-tRNA(His) + 12 Tyr-tRNA(Tyr) + 13 Ala-tRNA(Ala) + 8 Asn-tRNA(Asn) + 8 Gln-tRNA(Gln) + 15 Gly-tRNA(Gly) + 9 Lys-tRNA(Lys) + 18 Phe-tRNA(Phe) + 9 Pro-tRNA(Pro) + 8 Ser-tRNA(Ser) + 11 Thr-tRNA(Thr) + 9 Asp-tRNA(Asp) + 11 s_0428 + 7 s_0748 -> 934 H+ + 467 ADP + 934 phosphate + 467 GDP + 11 tRNA(Val), cytoplasmic + 28 tRNA(Ile), cytoplasmic + 33 tRNA(Leu), cytoplasmic + 9 tRNA(Trp), cytoplasmic + 8 tRNA(Met), cytoplasmic + 2 tRNA(Cys), cytoplasmic + 4 tRNA(His), cytoplasmic + 12 tRNA(Tyr), cytoplasmic + 13 tRNA(Ala), cytoplasmic + 8 tRNA(Asn), cytoplasmic + 8 tRNA(Gln), cytoplasmic + 15 tRNA(Gly), cytoplasmic + 9 tRNA(Lys), cytoplasmic + 18 tRNA(Phe), cytoplasmic + 9 tRNA(Pro), cytoplasmic + 8 tRNA(Ser), cytoplasmic + 11 tRNA(Thr), cytoplasmic + 9 tRNA(Asp), cytoplasmic + KLMA 10598 peptide + 11 s_1583 + 7 s_1591 in the cytoplasm. r_KLMA_10598_peptide_translation, no gene assigned.
- 1127 ATP + 2254 H2O + 1127 GTP + 33 Val-tRNA(Val) + 40 Ile-tRNA(Ile) + 57 Leu-tRNA(Leu) + 4 Trp-tRNA(Trp) + 15 Met-tRNA(Met) + 10 Cys-tRNA(Cys) + 11 His-tRNA(His) + 24 Tyr-tRNA(Tyr) + 34 Ala-tRNA(Ala) + 15 Asn-tRNA(Asn) + 14 Gln-tRNA(Gln) + 41 Gly-tRNA(Gly) + 38 Lys-tRNA(Lys) + 29 Phe-tRNA(Phe) + 30 Pro-tRNA(Pro) + 38 Ser-tRNA(Ser) + 31 Thr-tRNA(Thr) + 33 Asp-tRNA(Asp) + 35 s_0428 + 31 s_0748 -> 2254 H+ + 1127 ADP + 2254 phosphate + 1127 GDP + 33 tRNA(Val), cytoplasmic + 40 tRNA(Ile), cytoplasmic + 57 tRNA(Leu), cytoplasmic + 4 tRNA(Trp), cytoplasmic + 15 tRNA(Met), cytoplasmic + 10 tRNA(Cys), cytoplasmic + 11 tRNA(His), cytoplasmic + 24 tRNA(Tyr), cytoplasmic + 34 tRNA(Ala), cytoplasmic + 15 tRNA(Asn), cytoplasmic + 14 tRNA(Gln), cytoplasmic + 41 tRNA(Gly), cytoplasmic + 38 tRNA(Lys), cytoplasmic + 29 tRNA(Phe), cytoplasmic + 30 tRNA(Pro), cytoplasmic + 38 tRNA(Ser), cytoplasmic + 31 tRNA(Thr), cytoplasmic + 33 tRNA(Asp), cytoplasmic + KLMA 10599 peptide + 35 s_1583 + 31 s_1591 in the cytoplasm. r_KLMA_10599_peptide_translation, no gene assigned.
- 1187 ATP + 2374 H2O + 1187 GTP + 43 Val-tRNA(Val) + 38 Ile-tRNA(Ile) + 56 Leu-tRNA(Leu) + 4 Trp-tRNA(Trp) + 13 Met-tRNA(Met) + 11 Cys-tRNA(Cys) + 9 His-tRNA(His) + 14 Tyr-tRNA(Tyr) + 48 Ala-tRNA(Ala) + 25 Asn-tRNA(Asn) + 14 Gln-tRNA(Gln) + 42 Gly-tRNA(Gly) + 51 Lys-tRNA(Lys) + 19 Phe-tRNA(Phe) + 28 Pro-tRNA(Pro) + 50 Ser-tRNA(Ser) + 26 Thr-tRNA(Thr) + 37 Asp-tRNA(Asp) + 25 s_0428 + 40 s_0748 -> 2374 H+ + 1187 ADP + 2374 phosphate + 1187 GDP + 43 tRNA(Val), cytoplasmic + 38 tRNA(Ile), cytoplasmic + 56 tRNA(Leu), cytoplasmic + 4 tRNA(Trp), cytoplasmic + 13 tRNA(Met), cytoplasmic + 11 tRNA(Cys), cytoplasmic + 9 tRNA(His), cytoplasmic + 14 tRNA(Tyr), cytoplasmic + 48 tRNA(Ala), cytoplasmic + 25 tRNA(Asn), cytoplasmic + 14 tRNA(Gln), cytoplasmic + 42 tRNA(Gly), cytoplasmic + 51 tRNA(Lys), cytoplasmic + 19 tRNA(Phe), cytoplasmic + 28 tRNA(Pro), cytoplasmic + 50 tRNA(Ser), cytoplasmic + 26 tRNA(Thr), cytoplasmic + 37 tRNA(Asp), cytoplasmic + KLMA 10621 peptide + 25 s_1583 + 40 s_1591 in the cytoplasm. r_KLMA_10621_peptide_translation, no gene assigned.
- 925 ATP + 1850 H2O + 925 GTP + 29 Val-tRNA(Val) + 29 Ile-tRNA(Ile) + 34 Leu-tRNA(Leu) + 5 Trp-tRNA(Trp) + 12 Met-tRNA(Met) + 9 Cys-tRNA(Cys) + 16 His-tRNA(His) + 15 Tyr-tRNA(Tyr) + 15 Ala-tRNA(Ala) + 23 Asn-tRNA(Asn) + 18 Gln-tRNA(Gln) + 20 Gly-tRNA(Gly) + 41 Lys-tRNA(Lys) + 27 Phe-tRNA(Phe) + 22 Pro-tRNA(Pro) + 36 Ser-tRNA(Ser) + 25 Thr-tRNA(Thr) + 32 Asp-tRNA(Asp) + 24 s_0428 + 30 s_0748 -> 1850 H+ + 925 ADP + 1850 phosphate + 925 GDP + 29 tRNA(Val), cytoplasmic + 29 tRNA(Ile), cytoplasmic + 34 tRNA(Leu), cytoplasmic + 5 tRNA(Trp), cytoplasmic + 12 tRNA(Met), cytoplasmic + 9 tRNA(Cys), cytoplasmic + 16 tRNA(His), cytoplasmic + 15 tRNA(Tyr), cytoplasmic + 15 tRNA(Ala), cytoplasmic + 23 tRNA(Asn), cytoplasmic + 18 tRNA(Gln), cytoplasmic + 20 tRNA(Gly), cytoplasmic + 41 tRNA(Lys), cytoplasmic + 27 tRNA(Phe), cytoplasmic + 22 tRNA(Pro), cytoplasmic + 36 tRNA(Ser), cytoplasmic + 25 tRNA(Thr), cytoplasmic + 32 tRNA(Asp), cytoplasmic + KLMA 10626 peptide + 24 s_1583 + 30 s_1591 in the cytoplasm. r_KLMA_10626_peptide_translation, no gene assigned.
- 725 ATP + 1450 H2O + 725 GTP + 25 Val-tRNA(Val) + 27 Ile-tRNA(Ile) + 32 Leu-tRNA(Leu) + 3 Trp-tRNA(Trp) + 7 Met-tRNA(Met) + 7 Cys-tRNA(Cys) + 13 His-tRNA(His) + 11 Tyr-tRNA(Tyr) + 35 Ala-tRNA(Ala) + 13 Asn-tRNA(Asn) + 10 Gln-tRNA(Gln) + 19 Gly-tRNA(Gly) + 30 Lys-tRNA(Lys) + 15 Phe-tRNA(Phe) + 24 Pro-tRNA(Pro) + 22 Ser-tRNA(Ser) + 22 Thr-tRNA(Thr) + 16 Asp-tRNA(Asp) + 6 s_0428 + 25 s_0748 -> 1450 H+ + 725 ADP + 1450 phosphate + 725 GDP + 25 tRNA(Val), cytoplasmic + 27 tRNA(Ile), cytoplasmic + 32 tRNA(Leu), cytoplasmic + 3 tRNA(Trp), cytoplasmic + 7 tRNA(Met), cytoplasmic + 7 tRNA(Cys), cytoplasmic + 13 tRNA(His), cytoplasmic + 11 tRNA(Tyr), cytoplasmic + 35 tRNA(Ala), cytoplasmic + 13 tRNA(Asn), cytoplasmic + 10 tRNA(Gln), cytoplasmic + 19 tRNA(Gly), cytoplasmic + 30 tRNA(Lys), cytoplasmic + 15 tRNA(Phe), cytoplasmic + 24 tRNA(Pro), cytoplasmic + 22 tRNA(Ser), cytoplasmic + 22 tRNA(Thr), cytoplasmic + 16 tRNA(Asp), cytoplasmic + KLMA 10633 peptide + 6 s_1583 + 25 s_1591 in the cytoplasm. r_KLMA_10633_peptide_translation, no gene assigned.
- 1105 ATP + 2210 H2O + 1105 GTP + 39 Val-tRNA(Val) + 48 Ile-tRNA(Ile) + 56 Leu-tRNA(Leu) + 10 Trp-tRNA(Trp) + 19 Met-tRNA(Met) + 10 Cys-tRNA(Cys) + 14 His-tRNA(His) + 17 Tyr-tRNA(Tyr) + 40 Ala-tRNA(Ala) + 23 Asn-tRNA(Asn) + 12 Gln-tRNA(Gln) + 35 Gly-tRNA(Gly) + 35 Lys-tRNA(Lys) + 40 Phe-tRNA(Phe) + 17 Pro-tRNA(Pro) + 42 Ser-tRNA(Ser) + 29 Thr-tRNA(Thr) + 25 Asp-tRNA(Asp) + 18 s_0428 + 23 s_0748 -> 2210 H+ + 1105 ADP + 2210 phosphate + 1105 GDP + 39 tRNA(Val), cytoplasmic + 48 tRNA(Ile), cytoplasmic + 56 tRNA(Leu), cytoplasmic + 10 tRNA(Trp), cytoplasmic + 19 tRNA(Met), cytoplasmic + 10 tRNA(Cys), cytoplasmic + 14 tRNA(His), cytoplasmic + 17 tRNA(Tyr), cytoplasmic + 40 tRNA(Ala), cytoplasmic + 23 tRNA(Asn), cytoplasmic + 12 tRNA(Gln), cytoplasmic + 35 tRNA(Gly), cytoplasmic + 35 tRNA(Lys), cytoplasmic + 40 tRNA(Phe), cytoplasmic + 17 tRNA(Pro), cytoplasmic + 42 tRNA(Ser), cytoplasmic + 29 tRNA(Thr), cytoplasmic + 25 tRNA(Asp), cytoplasmic + KLMA 10635 peptide + 18 s_1583 + 23 s_1591 in the cytoplasm. r_KLMA_10635_peptide_translation, no gene assigned.
- 787 ATP + 1574 H2O + 787 GTP + 29 Val-tRNA(Val) + 22 Ile-tRNA(Ile) + 33 Leu-tRNA(Leu) + 6 Trp-tRNA(Trp) + 10 Met-tRNA(Met) + 9 Cys-tRNA(Cys) + 10 His-tRNA(His) + 13 Tyr-tRNA(Tyr) + 27 Ala-tRNA(Ala) + 13 Asn-tRNA(Asn) + 13 Gln-tRNA(Gln) + 29 Gly-tRNA(Gly) + 18 Lys-tRNA(Lys) + 25 Phe-tRNA(Phe) + 16 Pro-tRNA(Pro) + 31 Ser-tRNA(Ser) + 21 Thr-tRNA(Thr) + 25 Asp-tRNA(Asp) + 20 s_0428 + 23 s_0748 -> 1574 H+ + 787 ADP + 1574 phosphate + 787 GDP + 29 tRNA(Val), cytoplasmic + 22 tRNA(Ile), cytoplasmic + 33 tRNA(Leu), cytoplasmic + 6 tRNA(Trp), cytoplasmic + 10 tRNA(Met), cytoplasmic + 9 tRNA(Cys), cytoplasmic + 10 tRNA(His), cytoplasmic + 13 tRNA(Tyr), cytoplasmic + 27 tRNA(Ala), cytoplasmic + 13 tRNA(Asn), cytoplasmic + 13 tRNA(Gln), cytoplasmic + 29 tRNA(Gly), cytoplasmic + 18 tRNA(Lys), cytoplasmic + 25 tRNA(Phe), cytoplasmic + 16 tRNA(Pro), cytoplasmic + 31 tRNA(Ser), cytoplasmic + 21 tRNA(Thr), cytoplasmic + 25 tRNA(Asp), cytoplasmic + KLMA 10640 peptide + 20 s_1583 + 23 s_1591 in the cytoplasm. r_KLMA_10640_peptide_translation, no gene assigned.
- 1125 ATP + 2250 H2O + 1125 GTP + 41 Val-tRNA(Val) + 39 Ile-tRNA(Ile) + 49 Leu-tRNA(Leu) + 4 Trp-tRNA(Trp) + 13 Met-tRNA(Met) + 8 Cys-tRNA(Cys) + 13 His-tRNA(His) + 17 Tyr-tRNA(Tyr) + 32 Ala-tRNA(Ala) + 29 Asn-tRNA(Asn) + 18 Gln-tRNA(Gln) + 46 Gly-tRNA(Gly) + 47 Lys-tRNA(Lys) + 21 Phe-tRNA(Phe) + 19 Pro-tRNA(Pro) + 43 Ser-tRNA(Ser) + 35 Thr-tRNA(Thr) + 38 Asp-tRNA(Asp) + 18 s_0428 + 32 s_0748 -> 2250 H+ + 1125 ADP + 2250 phosphate + 1125 GDP + 41 tRNA(Val), cytoplasmic + 39 tRNA(Ile), cytoplasmic + 49 tRNA(Leu), cytoplasmic + 4 tRNA(Trp), cytoplasmic + 13 tRNA(Met), cytoplasmic + 8 tRNA(Cys), cytoplasmic + 13 tRNA(His), cytoplasmic + 17 tRNA(Tyr), cytoplasmic + 32 tRNA(Ala), cytoplasmic + 29 tRNA(Asn), cytoplasmic + 18 tRNA(Gln), cytoplasmic + 46 tRNA(Gly), cytoplasmic + 47 tRNA(Lys), cytoplasmic + 21 tRNA(Phe), cytoplasmic + 19 tRNA(Pro), cytoplasmic + 43 tRNA(Ser), cytoplasmic + 35 tRNA(Thr), cytoplasmic + 38 tRNA(Asp), cytoplasmic + KLMA 10649 peptide + 18 s_1583 + 32 s_1591 in the cytoplasm. r_KLMA_10649_peptide_translation, no gene assigned.
- 2925 ATP + 5850 H2O + 2925 GTP + 91 Val-tRNA(Val) + 89 Ile-tRNA(Ile) + 140 Leu-tRNA(Leu) + 18 Trp-tRNA(Trp) + 43 Met-tRNA(Met) + 25 Cys-tRNA(Cys) + 19 His-tRNA(His) + 80 Tyr-tRNA(Tyr) + 107 Ala-tRNA(Ala) + 51 Asn-tRNA(Asn) + 51 Gln-tRNA(Gln) + 98 Gly-tRNA(Gly) + 85 Lys-tRNA(Lys) + 90 Phe-tRNA(Phe) + 46 Pro-tRNA(Pro) + 124 Ser-tRNA(Ser) + 91 Thr-tRNA(Thr) + 59 Asp-tRNA(Asp) + 68 s_0428 + 87 s_0748 -> 5850 H+ + 2925 ADP + 5850 phosphate + 2925 GDP + 91 tRNA(Val), cytoplasmic + 89 tRNA(Ile), cytoplasmic + 140 tRNA(Leu), cytoplasmic + 18 tRNA(Trp), cytoplasmic + 43 tRNA(Met), cytoplasmic + 25 tRNA(Cys), cytoplasmic + 19 tRNA(His), cytoplasmic + 80 tRNA(Tyr), cytoplasmic + 107 tRNA(Ala), cytoplasmic + 51 tRNA(Asn), cytoplasmic + 51 tRNA(Gln), cytoplasmic + 98 tRNA(Gly), cytoplasmic + 85 tRNA(Lys), cytoplasmic + 90 tRNA(Phe), cytoplasmic + 46 tRNA(Pro), cytoplasmic + 124 tRNA(Ser), cytoplasmic + 91 tRNA(Thr), cytoplasmic + 59 tRNA(Asp), cytoplasmic + KLMA 10653 peptide + 68 s_1583 + 87 s_1591 in the cytoplasm. r_KLMA_10653_peptide_translation, no gene assigned.
- 1251 ATP + 2502 H2O + 1251 GTP + 45 Val-tRNA(Val) + 43 Ile-tRNA(Ile) + 56 Leu-tRNA(Leu) + 22 Trp-tRNA(Trp) + 18 Met-tRNA(Met) + 9 Cys-tRNA(Cys) + 9 His-tRNA(His) + 33 Tyr-tRNA(Tyr) + 54 Ala-tRNA(Ala) + 26 Asn-tRNA(Asn) + 15 Gln-tRNA(Gln) + 34 Gly-tRNA(Gly) + 25 Lys-tRNA(Lys) + 45 Phe-tRNA(Phe) + 21 Pro-tRNA(Pro) + 68 Ser-tRNA(Ser) + 29 Thr-tRNA(Thr) + 25 Asp-tRNA(Asp) + 27 s_0428 + 21 s_0748 -> 2502 H+ + 1251 ADP + 2502 phosphate + 1251 GDP + 45 tRNA(Val), cytoplasmic + 43 tRNA(Ile), cytoplasmic + 56 tRNA(Leu), cytoplasmic + 22 tRNA(Trp), cytoplasmic + 18 tRNA(Met), cytoplasmic + 9 tRNA(Cys), cytoplasmic + 9 tRNA(His), cytoplasmic + 33 tRNA(Tyr), cytoplasmic + 54 tRNA(Ala), cytoplasmic + 26 tRNA(Asn), cytoplasmic + 15 tRNA(Gln), cytoplasmic + 34 tRNA(Gly), cytoplasmic + 25 tRNA(Lys), cytoplasmic + 45 tRNA(Phe), cytoplasmic + 21 tRNA(Pro), cytoplasmic + 68 tRNA(Ser), cytoplasmic + 29 tRNA(Thr), cytoplasmic + 25 tRNA(Asp), cytoplasmic + KLMA 10654 peptide + 27 s_1583 + 21 s_1591 in the cytoplasm. r_KLMA_10654_peptide_translation, no gene assigned.
- 3137 ATP + 6274 H2O + 3137 GTP + 96 Val-tRNA(Val) + 79 Ile-tRNA(Ile) + 138 Leu-tRNA(Leu) + 25 Trp-tRNA(Trp) + 48 Met-tRNA(Met) + 34 Cys-tRNA(Cys) + 38 His-tRNA(His) + 71 Tyr-tRNA(Tyr) + 107 Ala-tRNA(Ala) + 57 Asn-tRNA(Asn) + 62 Gln-tRNA(Gln) + 101 Gly-tRNA(Gly) + 92 Lys-tRNA(Lys) + 89 Phe-tRNA(Phe) + 66 Pro-tRNA(Pro) + 124 Ser-tRNA(Ser) + 95 Thr-tRNA(Thr) + 79 Asp-tRNA(Asp) + 78 s_0428 + 89 s_0748 -> 6274 H+ + 3137 ADP + 6274 phosphate + 3137 GDP + 96 tRNA(Val), cytoplasmic + 79 tRNA(Ile), cytoplasmic + 138 tRNA(Leu), cytoplasmic + 25 tRNA(Trp), cytoplasmic + 48 tRNA(Met), cytoplasmic + 34 tRNA(Cys), cytoplasmic + 38 tRNA(His), cytoplasmic + 71 tRNA(Tyr), cytoplasmic + 107 tRNA(Ala), cytoplasmic + 57 tRNA(Asn), cytoplasmic + 62 tRNA(Gln), cytoplasmic + 101 tRNA(Gly), cytoplasmic + 92 tRNA(Lys), cytoplasmic + 89 tRNA(Phe), cytoplasmic + 66 tRNA(Pro), cytoplasmic + 124 tRNA(Ser), cytoplasmic + 95 tRNA(Thr), cytoplasmic + 79 tRNA(Asp), cytoplasmic + KLMA 10655 peptide + 78 s_1583 + 89 s_1591 in the cytoplasm. r_KLMA_10655_peptide_translation, no gene assigned.
- 2343 ATP + 4686 H2O + 2343 GTP + 71 Val-tRNA(Val) + 83 Ile-tRNA(Ile) + 107 Leu-tRNA(Leu) + 17 Trp-tRNA(Trp) + 30 Met-tRNA(Met) + 20 Cys-tRNA(Cys) + 25 His-tRNA(His) + 46 Tyr-tRNA(Tyr) + 70 Ala-tRNA(Ala) + 56 Asn-tRNA(Asn) + 37 Gln-tRNA(Gln) + 59 Gly-tRNA(Gly) + 78 Lys-tRNA(Lys) + 54 Phe-tRNA(Phe) + 61 Pro-tRNA(Pro) + 101 Ser-tRNA(Ser) + 70 Thr-tRNA(Thr) + 76 Asp-tRNA(Asp) + 52 s_0428 + 58 s_0748 -> 4686 H+ + 2343 ADP + 4686 phosphate + 2343 GDP + 71 tRNA(Val), cytoplasmic + 83 tRNA(Ile), cytoplasmic + 107 tRNA(Leu), cytoplasmic + 17 tRNA(Trp), cytoplasmic + 30 tRNA(Met), cytoplasmic + 20 tRNA(Cys), cytoplasmic + 25 tRNA(His), cytoplasmic + 46 tRNA(Tyr), cytoplasmic + 70 tRNA(Ala), cytoplasmic + 56 tRNA(Asn), cytoplasmic + 37 tRNA(Gln), cytoplasmic + 59 tRNA(Gly), cytoplasmic + 78 tRNA(Lys), cytoplasmic + 54 tRNA(Phe), cytoplasmic + 61 tRNA(Pro), cytoplasmic + 101 tRNA(Ser), cytoplasmic + 70 tRNA(Thr), cytoplasmic + 76 tRNA(Asp), cytoplasmic + KLMA 10656 peptide + 52 s_1583 + 58 s_1591 in the cytoplasm. r_KLMA_10656_peptide_translation, no gene assigned.
- 1833 ATP + 3666 H2O + 1833 GTP + 53 Val-tRNA(Val) + 54 Ile-tRNA(Ile) + 83 Leu-tRNA(Leu) + 15 Trp-tRNA(Trp) + 28 Met-tRNA(Met) + 14 Cys-tRNA(Cys) + 19 His-tRNA(His) + 45 Tyr-tRNA(Tyr) + 62 Ala-tRNA(Ala) + 46 Asn-tRNA(Asn) + 35 Gln-tRNA(Gln) + 43 Gly-tRNA(Gly) + 52 Lys-tRNA(Lys) + 51 Phe-tRNA(Phe) + 44 Pro-tRNA(Pro) + 74 Ser-tRNA(Ser) + 53 Thr-tRNA(Thr) + 45 Asp-tRNA(Asp) + 47 s_0428 + 53 s_0748 -> 3666 H+ + 1833 ADP + 3666 phosphate + 1833 GDP + 53 tRNA(Val), cytoplasmic + 54 tRNA(Ile), cytoplasmic + 83 tRNA(Leu), cytoplasmic + 15 tRNA(Trp), cytoplasmic + 28 tRNA(Met), cytoplasmic + 14 tRNA(Cys), cytoplasmic + 19 tRNA(His), cytoplasmic + 45 tRNA(Tyr), cytoplasmic + 62 tRNA(Ala), cytoplasmic + 46 tRNA(Asn), cytoplasmic + 35 tRNA(Gln), cytoplasmic + 43 tRNA(Gly), cytoplasmic + 52 tRNA(Lys), cytoplasmic + 51 tRNA(Phe), cytoplasmic + 44 tRNA(Pro), cytoplasmic + 74 tRNA(Ser), cytoplasmic + 53 tRNA(Thr), cytoplasmic + 45 tRNA(Asp), cytoplasmic + KLMA 10658 peptide + 47 s_1583 + 53 s_1591 in the cytoplasm. r_KLMA_10658_peptide_translation, no gene assigned.